SRR9275455.asm1 (Gibbons-Lab/2021_microbiome_course_data): ATP-driven transport
Organism: an organism or community that the file does not name
12 reactions and 14 genes.
The model file names no subsystems; reactions are grouped by the subsystem or pathway that their identifiers have in BiGG, VMH, KEGG or MetaCyc, so a group may be only a fragment of its pathway.

- L-Arginine [extracellular space] + ATP [cytosol] + H2O [cytosol] => ADP [cytosol] + L-Arginine [cytosol] + H+ [cytosol] + Phosphate [cytosol]. L-arginine transport via ABC system (EC 3.6.3.21), encoded by k141_20_34 or k141_31_105 or k141_31_51 or (k141_20_33 and k141_31_51) or (k141_20_33 and k141_31_51 and k141_31_52).
- L-Asparagine [extracellular space] + ATP [cytosol] + H2O [cytosol] => ADP [cytosol] + L-Asparagine [cytosol] + H+ [cytosol] + Phosphate [cytosol]. L-asparagine transport via ABC system, encoded by k141_20_34 or k141_31_105 or k141_31_51.
- ATP [cytosol] + Glycine [extracellular space] + H2O [cytosol] => ADP [cytosol] + Glycine [cytosol] + H+ [cytosol] + Phosphate [cytosol]. Glycine transport via ABC system, encoded by k141_20_34 or k141_31_105 or k141_31_51.
- ATP [cytosol] + H2O [cytosol] + L-Lysine [extracellular space] => ADP [cytosol] + H+ [cytosol] + L-Lysine [cytosol] + Phosphate [cytosol]. L-lysine transport via ABC system (EC 3.6.3.21), encoded by k141_20_34 or k141_31_105 or k141_31_108 or k141_31_51.
- ATP [cytosol] + H2O [cytosol] + Sodium [extracellular space] => ADP [cytosol] + H+ [cytosol] + Sodium [cytosol] + Phosphate [cytosol]. NAabc, encoded by k141_47_36 or k141_63_107.
- ATP [cytosol] + H2O [cytosol] + Nitrate [extracellular space] => ADP [cytosol] + H+ [cytosol] + Nitrate [cytosol] + Phosphate [cytosol]. NO3abc, encoded by k141_31_133.
- ATP [cytosol] + H2O [cytosol] + L-Phenylalanine [extracellular space] => ADP [cytosol] + H+ [cytosol] + L-Phenylalanine [cytosol] + Phosphate [cytosol]. PHEabc, encoded by k141_20_34 or k141_31_105 or k141_31_51.
- ATP [cytosol] + H2O [cytosol] + Raffinose [extracellular space] => ADP [cytosol] + H+ [cytosol] + Phosphate [cytosol] + Raffinose [cytosol]. Raffinose transport via ABC system (import), encoded by k141_30_96.
- ATP [cytosol] + H2O [cytosol] + L-Serine [extracellular space] => ADP [cytosol] + H+ [cytosol] + Phosphate [cytosol] + L-Serine [cytosol]. L-serine transport via ABC system, encoded by k141_20_34 or k141_31_105 or k141_31_51.
- ATP [cytosol] + H2O [cytosol] + L-Threonine [extracellular space] => ADP [cytosol] + H+ [cytosol] + Phosphate [cytosol] + L-Threonine [cytosol]. L-threonine transport via ABC system, encoded by k141_20_34 or k141_31_105 or k141_31_51 or (k141_30_11 and k141_30_12 and k141_30_13 and k141_30_14).
- ATP [cytosol] + H2O [cytosol] + L-Tryptophan [extracellular space] => ADP [cytosol] + H+ [cytosol] + Phosphate [cytosol] + L-Tryptophan [cytosol]. TRPabc, encoded by k141_20_34 or k141_31_105 or k141_31_51.
- ATP [cytosol] + H2O [cytosol] + L-Tyrosine [extracellular space] => ADP [cytosol] + H+ [cytosol] + Phosphate [cytosol] + L-Tyrosine [cytosol]. TYRabc, encoded by k141_20_34 or k141_31_105 or k141_31_51.

Genes: k141_20_34, k141_31_105, k141_31_51, k141_20_33, k141_31_52, k141_31_108, k141_47_36, k141_63_107, k141_31_133, k141_30_96, k141_30_11, k141_30_12, k141_30_13, k141_30_14